Path2Models BMID000000141247: Reactions with no subsystem (part 3 of 8)
Organism: Cupriavidus necator (strain ATCC 17699 / H16 / DSM 428 / Stanier 337)
953 reactions and 1140 genes.

247. MNXR62693_i, EC 1.2.1.-
   4 H(+) + NADH(2-) + 3-oxocholest-4-en-26-oate ⇌ 3-oxocholest-4-en-26-al + H2O + NAD(+)  (intracellular)
   Genes: MetaCyc_GJUJ_5443_MONOMER

248. MNXR62694_i, EC 1.1.1.-
   H(+) + NADH(2-) + dioxygen + 3-oxocholest-4-en-26-ol ⇌ 3-oxocholest-4-en-26-al + 2 H2O + NAD(+)  (intracellular)
   Genes: MetaCyc_GJUJ_5443_MONOMER

249. MNXR22309_i, EC 1.1.1.145
   H(+) + NADH(2-) + cholest-5-en-3-one ⇌ cholesterol + NAD(+)  (intracellular)

250. MNXR11020_i, EC 1.1.3.6
   cholesterol + dioxygen ⇌ hydrogen peroxide + cholest-5-en-3-one  (intracellular)

251. MNXR22310_i, EC 5.3.3.1
   cholest-4-en-3-one ⇌ cholest-5-en-3-one  (intracellular)
   Genes: MetaCyc_GJUJ_4309_MONOMER

252. MNXR26379_i, EC 1.17.1.4
   2 H(+) + NADH(2-) + urate ⇌ 9H-xanthine + H2O + NAD(+)  (intracellular)
   Genes: MetaCyc_GJUJ_5597_MONOMER or MetaCyc_GJUJ_5598_MONOMER or MetaCyc_GJUJ_1013_MONOMER or MetaCyc_GJUJ_1014_MONOMER

253. MNXR22364_i, EC 1.2.1.-
   2 H(+) + NADH(2-) + 3-oxo-24-ethyl-cholest-4-en-26-oate ⇌ 3-oxo-24-ethyl-26-al-cholest-4-ene + H2O + NAD(+)  (intracellular)

254. MNXR22365_i, EC 1.1.1.-
   H(+) + NADH(2-) + 3-oxo-24-ethyl-26-al-cholest-4-ene ⇌ 3-oxo-24-ethyl-26-hydroxy-cholest-4-ene + NAD(+)  (intracellular)

255. MNXR22366_i, EC 1.14.13.-
   H(+) + NADH(2-) + 3-oxo-24-ethyl-cholest-4-ene + dioxygen ⇌ 3-oxo-24-ethyl-26-hydroxy-cholest-4-ene + H2O + NAD(+)  (intracellular)

256. MNXR3068_i, EC 1.1.1.286, 1.1.1.41
   D-threo-isocitrate(3-) + NAD(+) ⇌ NADH(2-) + CO(2) + 2-oxoglutarate  (intracellular)
   Genes: MetaCyc_GJUJ_4722_MONOMER or MetaCyc_GJUJ_3020_MONOMER

257. MNXR24262_i, EC 1.1.3.-
   (R)-2-hydroxyglutarate + dioxygen ⇌ 2-oxoglutarate + hydrogen peroxide  (intracellular)
   Genes: MetaCyc_GJUJ_1304_MONOMER or MetaCyc_GJUJ_1384_MONOMER or MetaCyc_GJUJ_3058_MONOMER or MetaCyc_GJUJ_3060_MONOMER or MetaCyc_GJUJ_3061_MONOMER

258. MNXR62060_i, EC 1.14.11.16
   CO(2) + succinate(2-) + peptide-3-hydroxy-L-aspartate ⇌ a [protein]-L-aspartate + 2-oxoglutarate + dioxygen  (intracellular)
   Genes: MetaCyc_GJUJ_964_MONOMER

259. MNXR62712_i, EC 2.6.1.-
   H(+) + 2-oxoglutarate + an aminated amine donor ⇌ L-glutamate + a deaminated amine donor  (intracellular)

260. MNXR63637_i, EC 2.6.1.-
   H(+) + an aminated amine donor + vanillin ⇌ vanillylamine + a deaminated amine donor  (intracellular)
   Genes: MetaCyc_GJUJ_5395_MONOMER or MetaCyc_GJUJ_1101_MONOMER

261. MNXR37935_i, EC 6.3.2.17
   a 5,10-methylene-tetrahydrofolate + ATP + L-glutamate ⇌ a 5,10-methylene-tetrahydrofolate + ADP + phosphate  (intracellular)
   Genes: MetaCyc_GJUJ_2577_MONOMER

262. MNXR37110_i, EC 6.3.2.17
   ATP + an N10-formyl-tetrahydrofolate + L-glutamate ⇌ ADP + an N10-formyl-tetrahydrofolate + phosphate  (intracellular)
   Genes: MetaCyc_GJUJ_2577_MONOMER

263. MNXR37108_i, EC 6.3.2.17
   a tetrahydrofolate-glutamate + ATP + L-glutamate ⇌ a tetrahydrofolate-glutamate + ADP + phosphate  (intracellular)
   Genes: MetaCyc_GJUJ_2577_MONOMER

264. dTDP-4-amino-4,6-dideoxy-D-galactose:2-oxoglutarate aminotransferase (MNXR33700_i), EC 2.6.1.-, 2.6.1.59
   dTDP-4-amino-4,6-dideoxy-D-galactose + 2-oxoglutarate ⇌ dTDP-4-dehydro-6-deoxy-alpha-D-glucose + L-glutamate  (intracellular)
   Genes: MetaCyc_GJUJ_5342_MONOMER

265. MNXR61606_i, EC 2.6.1.57
   2-oxoglutarate + aromatic amino acid ⇌ L-glutamate + an aromatic oxo-acid  (intracellular)
   Genes: MetaCyc_GJUJ_4787_MONOMER or MetaCyc_GJUJ_1148_MONOMER or MetaCyc_GJUJ_1491_MONOMER

266. MNXR36702_i, EC 1.14.11.2
   CO(2) + succinate(2-) + a [procollagen] trans 4-hyroxy-L-proline ⇌ 2-oxoglutarate + dioxygen + procollagen L-proline  (intracellular)
   Genes: MetaCyc_GJUJ_3208_MONOMER

267. MNXR22082_i, EC 1.14.11.33
   H(+) + CO(2) + a nucleobase within DNA + succinate(2-) + formaldehyde ⇌ a methylated nucleobase within DNA + 2-oxoglutarate + dioxygen  (intracellular)
   Genes: MetaCyc_GJUJ_6076_MONOMER

268. phytanoyl-CoA, 2-oxoglutarate:oxygen oxidoreductase (2-hydroxylating) (MNXR4258_i), EC 1.14.11.18
   CO(2) + succinate(2-) + 2-hydroxyphytanoyl-CoA(4-) ⇌ 2-oxoglutarate + dioxygen + phytanoyl-CoA(4-)  (intracellular)
   Genes: MetaCyc_GJUJ_486_MONOMER or MetaCyc_GJUJ_831_MONOMER or MetaCyc_GJUJ_859_MONOMER

269. MNXR19607_i, EC 1.2.4.2
   2 H(+) + a [2-oxoglutarate dehydrogenase E2 protein] N6-lipoyl-L-lysine + 2-oxoglutarate ⇌ a [2-oxoglutarate dehydrogenase E2 protein] N6-S-succinyldihydrolipoyl-L-lysine + CO(2)  (intracellular)
   Genes: MetaCyc_GJUJ_2293_MONOMER

270. MNXR63852_i, EC 2.3.1.61
   H(+) + a [2-oxoglutarate dehydrogenase E2 protein] N6-dihydrolipoyl-L-lysine + succinyl-CoA ⇌ CoA + a [2-oxoglutarate dehydrogenase E2 protein] N6-S-succinyldihydrolipoyl-L-lysine  (intracellular)
   Genes: MetaCyc_GJUJ_2292_MONOMER

271. R03758 (MNXR731_i), EC 1.1.1.103
   2 H(+) + L-2-amino-3-oxobutanoate ⇌ ammonioacetone + CO(2)  (intracellular)

272. MNXR61836_i, EC 2.3.1.37
   H(+) + glycine + succinyl-CoA ⇌ CoA + CO(2) + 5-aminolevulinate  (intracellular)
   Genes: MetaCyc_GJUJ_4526_MONOMER

273. MNXR64061_i, EC 6.4.1.3
   H(+) + 2-carboxyl-cerotoyl-CoA ⇌ hexacosanoyl-CoA + CO(2)  (intracellular)
   Genes: MetaCyc_GJUJ_2112_MONOMER

274. MNXR62608_i, EC 4.1.1.32
   CO(2) + phosphoenolpyruvate + IDP ⇌ ITP(3-) + oxaloacetate  (intracellular)
   Genes: MetaCyc_GJUJ_3675_MONOMER

275. MNXR6776_i, EC 4.1.1.31
   oxaloacetate + phosphate ⇌ bicarbonate + phosphoenolpyruvate  (intracellular)
   Genes: MetaCyc_GJUJ_2885_MONOMER

276. MNXR61460_i, EC 1.2.1.27
   H(+) + NADH(2-) + bicarbonate + propanoyl-CoA ⇌ CoA + H2O + 2-methyl-3-oxopropanoate + NAD(+)  (intracellular)
   Genes: MetaCyc_GJUJ_4897_MONOMER or MetaCyc_GJUJ_273_MONOMER or MetaCyc_GJUJ_3628_MONOMER

277. MNXR22367_i, EC 1.1.1.145
   H(+) + NADH(2-) + 3-oxo-24-ethyl-cholest-5-ene ⇌ sitosterol + NAD(+)  (intracellular)

278. MNXR62331_i, EC 1.2.1.27
   H(+) + NADH(2-) + bicarbonate + propanoyl-CoA ⇌ CoA + H2O + NAD(+) + (S)-methylmalonate semialdehyde  (intracellular)

279. MNXR61443_i, EC 1.1.1.178
   H(+) + NADH(2-) + 2-methylacetoacetyl-CoA(4-) ⇌ 2-methyl-3-hydroxybutyryl-CoA + NAD(+)  (intracellular)
   Genes: MetaCyc_GJUJ_4097_MONOMER

280. MNXR64201_i, EC 4.2.1.17
   H2O + 2-methylbut-2-enoyl-CoA ⇌ 2-methyl-3-hydroxybutyryl-CoA  (intracellular)
   Genes: MetaCyc_GJUJ_4075_MONOMER or MetaCyc_GJUJ_4091_MONOMER or MetaCyc_GJUJ_4098_MONOMER or MetaCyc_GJUJ_4111_MONOMER or MetaCyc_GJUJ_4127_MONOMER or MetaCyc_GJUJ_4128_MONOMER or MetaCyc_GJUJ_4364_MONOMER or MetaCyc_GJUJ_4366_MONOMER or MetaCyc_GJUJ_4405_MONOMER or MetaCyc_GJUJ_4431_MONOMER or MetaCyc_GJUJ_4463_MONOMER or MetaCyc_GJUJ_4555_MONOMER or MetaCyc_GJUJ_4622_MONOMER or MetaCyc_GJUJ_4693_MONOMER or MetaCyc_GJUJ_4894_MONOMER or MetaCyc_GJUJ_4895_MONOMER or MetaCyc_GJUJ_5051_MONOMER or MetaCyc_GJUJ_5143_MONOMER or MetaCyc_GJUJ_5438_MONOMER or MetaCyc_GJUJ_5441_MONOMER or MetaCyc_GJUJ_5442_MONOMER or MetaCyc_GJUJ_5473_MONOMER or MetaCyc_GJUJ_5605_MONOMER or MetaCyc_GJUJ_5614_MONOMER or MetaCyc_GJUJ_5856_MONOMER or MetaCyc_GJUJ_6178_MONOMER or MetaCyc_GJUJ_6234_MONOMER or MetaCyc_GJUJ_100_MONOMER or MetaCyc_GJUJ_142_MONOMER or MetaCyc_GJUJ_179_MONOMER or MetaCyc_GJUJ_461_MONOMER or MetaCyc_GJUJ_464_MONOMER or MetaCyc_GJUJ_809_MONOMER or MetaCyc_GJUJ_864_MONOMER or MetaCyc_GJUJ_872_MONOMER or MetaCyc_GJUJ_1098_MONOMER or MetaCyc_GJUJ_1407_MONOMER or MetaCyc_GJUJ_1692_MONOMER or MetaCyc_GJUJ_1708_MONOMER or MetaCyc_GJUJ_1711_MONOMER or MetaCyc_GJUJ_1803_MONOMER or MetaCyc_GJUJ_1854_MONOMER or MetaCyc_GJUJ_1858_MONOMER or MetaCyc_GJUJ_2106_MONOMER or MetaCyc_GJUJ_2226_MONOMER or MetaCyc_GJUJ_2259_MONOMER or MetaCyc_GJUJ_2426_MONOMER or MetaCyc_GJUJ_2943_MONOMER or MetaCyc_GJUJ_3165_MONOMER or MetaCyc_GJUJ_3271_MONOMER or MetaCyc_GJUJ_3275_MONOMER or MetaCyc_GJUJ_3557_MONOMER or MetaCyc_GJUJ_3558_MONOMER

281. NADH:acceptor oxidoreductase (MNXR56309_i), EC 1.6.99.3, 1.6.99.5
   H(+) + NADH(2-) + an oxidized electron acceptor ⇌ AH2 + NAD(+)  (intracellular)
   Genes: MetaCyc_GJUJ_6688_MONOMER or MetaCyc_GJUJ_4651_MONOMER or MetaCyc_GJUJ_1787_MONOMER or MetaCyc_GJUJ_2705_MONOMER

282. MNXR62671_i, EC 1.3.99.-
   AH2 + 3-oxocholest-4,24-dien-26-oyl-CoA ⇌ 3-oxocholest-4-en-26-oyl-CoA + an oxidized electron acceptor  (intracellular)

283. MNXR62670_i, EC 6.2.1.3
   2 H(+) + 3-oxocholest-4-en-26-oate + CoA + ATP ⇌ diphosphate(3-) + AMP + 3-oxocholest-4-en-26-oyl-CoA  (intracellular)
   Genes: MetaCyc_GJUJ_4944_MONOMER or MetaCyc_GJUJ_5436_MONOMER or MetaCyc_GJUJ_285_MONOMER or MetaCyc_GJUJ_2044_MONOMER or MetaCyc_GJUJ_2118_MONOMER or MetaCyc_GJUJ_2713_MONOMER

284. 8-oxo-dGTP diphosphohydrolase (MNXR57617_i), EC 3.6.1.55
   H(+) + H2O + 8-oxo-dGTP ⇌ 2 H(+) + diphosphate(3-) + 8-oxo-dGMP  (intracellular)
   Genes: MetaCyc_GJUJ_3225_MONOMER

285. MNXR49565_i, EC 6.2.1.-
   diphosphate(3-) + AMP + hydroxyacyl-CoA ⇌ CoA + ATP + omega-hydroxy fatty acid  (intracellular)
   Genes: MetaCyc_GJUJ_5367_MONOMER

286. MNXR49564_i, EC 6.2.1.-
   diphosphate(3-) + AMP + hydroxyacyl-CoA ⇌ an in-chain hydroxy fatty acid + CoA + ATP  (intracellular)
   Genes: MetaCyc_GJUJ_5367_MONOMER

287. MNXR61858_i, EC 6.2.1.3
   diphosphate(3-) + AMP + a 2,3,4-saturated fatty acyl CoA ⇌ CoA + ATP + a 2,3,4-saturated fatty acid  (intracellular)
   Genes: MetaCyc_GJUJ_4068_MONOMER or MetaCyc_GJUJ_4113_MONOMER or MetaCyc_GJUJ_4384_MONOMER or MetaCyc_GJUJ_4617_MONOMER or MetaCyc_GJUJ_5040_MONOMER or MetaCyc_GJUJ_5078_MONOMER or MetaCyc_GJUJ_5367_MONOMER or MetaCyc_GJUJ_6222_MONOMER or MetaCyc_GJUJ_838_MONOMER or MetaCyc_GJUJ_865_MONOMER or MetaCyc_GJUJ_870_MONOMER or MetaCyc_GJUJ_1194_MONOMER or MetaCyc_GJUJ_1227_MONOMER or MetaCyc_GJUJ_1693_MONOMER or MetaCyc_GJUJ_1986_MONOMER or MetaCyc_GJUJ_2220_MONOMER or MetaCyc_GJUJ_2771_MONOMER or MetaCyc_GJUJ_4944_MONOMER or MetaCyc_GJUJ_5436_MONOMER or MetaCyc_GJUJ_285_MONOMER or MetaCyc_GJUJ_2044_MONOMER or MetaCyc_GJUJ_2118_MONOMER or MetaCyc_GJUJ_2713_MONOMER

288. MNXR64197_i, EC 3.1.2.2
   H2O + a 2,3,4-saturated fatty acyl CoA ⇌ H(+) + CoA + a 2,3,4-saturated fatty acid  (intracellular)

289. MNXR2015_i, EC 6.2.1.3
   diphosphate(3-) + AMP + linoleoyl-CoA(4-) ⇌ CoA + linoleate + ATP  (intracellular)
   Genes: MetaCyc_GJUJ_4944_MONOMER or MetaCyc_GJUJ_5436_MONOMER or MetaCyc_GJUJ_285_MONOMER or MetaCyc_GJUJ_2044_MONOMER or MetaCyc_GJUJ_2118_MONOMER or MetaCyc_GJUJ_2713_MONOMER

290. MNXR58323_i, EC 1.14.19.-, 1.14.19.6
   2 H2O + linoleate + an oxidized electron acceptor ⇌ AH2 + oleate + dioxygen  (intracellular)
   Genes: MetaCyc_GJUJ_1009_MONOMER

291. MNXR61468_i, EC 1.3.99.17
   H2O + quinoline + an oxidized electron acceptor ⇌ AH2 + isoquinolin-1(2H)-one  (intracellular)
   Genes: MetaCyc_GJUJ_4522_MONOMER or MetaCyc_GJUJ_1715_MONOMER

292. MNXR63294_i, EC 1.3.99.17
   H2O + 3-methylquinoline + an oxidized electron acceptor ⇌ AH2 + 3-methylquinolin-2(1H)-one  (intracellular)
   Genes: MetaCyc_GJUJ_4522_MONOMER or MetaCyc_GJUJ_1715_MONOMER

293. D-amino-acid:(acceptor) oxidoreductase (deaminating) (MNXR60369_i), EC 1.4.99.1
   H2O + a D-amino acid + an oxidized electron acceptor ⇌ H(+) + NH4(+) + AH2 + a 2-oxocarboxylate  (intracellular)
   Genes: MetaCyc_GJUJ_4215_MONOMER or MetaCyc_GJUJ_5593_MONOMER or MetaCyc_GJUJ_5889_MONOMER or MetaCyc_GJUJ_769_MONOMER or MetaCyc_GJUJ_816_MONOMER or MetaCyc_GJUJ_840_MONOMER or MetaCyc_GJUJ_856_MONOMER or MetaCyc_GJUJ_1502_MONOMER

294. MNXR62000_i
   pyruvate + AH2 ⇌ (S)-lactate + an oxidized electron acceptor  (intracellular)
   Genes: MetaCyc_GJUJ_4167_MONOMER

295. MNXR62680_i, EC 1.3.99.-
   AH2 + (2E)-3-[(3aS,4S,5R,7aS)-5-hydroxy-7a-methyl-1-oxo-octahydro-1H-inden-4-yl]prop-2-enoyl-CoA ⇌ 5-hydroxy-3-[(3aS,4S,5R,7aS)-7a-methyl-1,5-dioxo-octahydro-1H-inden-4-yl]propanoyl-CoA + an oxidized electron acceptor  (intracellular)
   Genes: MetaCyc_GJUJ_4372_MONOMER

296. MNXR22342_i, EC 1.1.1.145
   H(+) + NADPH + 3-[(3aS,4S,7aS)-7a-methyl-1,5-dioxo-octahydro-1H-inden-4-yl]propanoyl-CoA ⇌ 5-hydroxy-3-[(3aS,4S,5R,7aS)-7a-methyl-1,5-dioxo-octahydro-1H-inden-4-yl]propanoyl-CoA + NADP(+)  (intracellular)

297. primary_alcohol:NADP+ oxidoreductase (MNXR14636_i), EC 1.1.1.2, 1.1.1.71
   H(+) + aldehyde + NADPH ⇌ NADP(+) + a primary alcohol  (intracellular)
   Genes: MetaCyc_GJUJ_6505_MONOMER or MetaCyc_GJUJ_6506_MONOMER

298. phosphate-monoester phosphohydrolase (MNXR56440_i), EC 3.1.3.1, 3.1.3.2
   a primary alcohol + phosphate ⇌ phosphate monoester (0) + H2O  (intracellular)
   Genes: MetaCyc_GJUJ_4301_MONOMER or MetaCyc_GJUJ_4769_MONOMER or MetaCyc_GJUJ_4943_MONOMER or MetaCyc_GJUJ_766_MONOMER or MetaCyc_GJUJ_2344_MONOMER or MetaCyc_GJUJ_2151_MONOMER or MetaCyc_GJUJ_4549_MONOMER or MetaCyc_GJUJ_2150_MONOMER

299. MNXR61450_i, EC 1.11.1.15
   [protein]-disulfide + H2O + a primary alcohol ⇌ alkyl hydroperoxide + 2 peptidyl-cysteine  (intracellular)
   Genes: MetaCyc_GJUJ_4803_MONOMER or MetaCyc_GJUJ_5939_MONOMER or MetaCyc_GJUJ_306_MONOMER or MetaCyc_GJUJ_1457_MONOMER or MetaCyc_GJUJ_2783_MONOMER or MetaCyc_GJUJ_3231_MONOMER

300. MNXR63926_i, EC 1.11.1.15
   thioredoxin + alkyl hydroperoxide ⇌ thioredoxin disulfide + H2O + a primary alcohol  (intracellular)
   Genes: MetaCyc_GJUJ_3139_MONOMER

301. Glycerophosphodiester glycerophosphohydrolase (MNXR59196_i), EC 3.1.4.46
   H2O + glycerol 1-phosphodiester ⇌ H(+) + sn-glycerol 3-phosphate(2-) + a primary alcohol  (intracellular)
   Genes: MetaCyc_GJUJ_499_MONOMER or MetaCyc_GJUJ_2294_MONOMER

302. alcohol:azurin oxidoreductase (MNXR37389_i), EC 1.1.9.1
   a primary alcohol + an oxidized azurin ⇌ aldehyde + a reduced azurin  (intracellular)
   Genes: MetaCyc_GJUJ_6505_MONOMER or MetaCyc_GJUJ_6506_MONOMER

303. MNXR63782_i, EC 1.4.3.4
   H2O + dioxygen + monoamine ⇌ hydrogen peroxide + aldehyde + an alkylamine  (intracellular)
   Genes: MetaCyc_GJUJ_830_MONOMER

304. MNXR37387_i, EC 1.1.2.8
   a primary alcohol + 2 an oxidized cytochrome c550 ⇌ aldehyde + 2 a reduced cytochrome c550  (intracellular)
   Genes: MetaCyc_GJUJ_6505_MONOMER or MetaCyc_GJUJ_6506_MONOMER

305. MNXR37386_i, EC 1.1.2.7
   2 an oxidized cytochrome cL + a primary alcohol ⇌ 2 a reduced cytochrome cL + aldehyde  (intracellular)
   Genes: MetaCyc_GJUJ_6505_MONOMER or MetaCyc_GJUJ_6506_MONOMER

306. alkane,reduced-flavoprotein:oxygen oxidoreductase (RH-hydroxylating) (MNXR59606_i), EC 1.14.14.1
   H2O + an oxidized flavoprotein + a primary alcohol ⇌ a reduced flavoprotein + A + dioxygen  (intracellular)
   Genes: MetaCyc_GJUJ_4984_MONOMER or MetaCyc_GJUJ_5443_MONOMER or MetaCyc_GJUJ_6106_MONOMER or MetaCyc_GJUJ_4645_MONOMER

307. MNXR64130_i, EC 1.14.14.1
   hydroxybupropion + H2O + an oxidized flavoprotein ⇌ a reduced flavoprotein + dioxygen + bupropion  (intracellular)
   Genes: MetaCyc_GJUJ_4645_MONOMER

308. MNXR24651_i, EC 1.14.14.-
   H2O + an oxidized flavoprotein + norcotinine ⇌ N'-hydroxymethyl-norcotinine + a reduced flavoprotein + dioxygen  (intracellular)
   Genes: MetaCyc_GJUJ_4645_MONOMER

309. MNXR64127_i, EC 1.14.14.1
   N'-hydroxymethyl-norcotinine + H2O + an oxidized flavoprotein ⇌ a reduced flavoprotein + dioxygen + (-)-cotinine  (intracellular)
   Genes: MetaCyc_GJUJ_4645_MONOMER

310. MNXR64122_i, EC 1.14.14.1
   5'-hydroxycotinine + H2O + an oxidized flavoprotein ⇌ a reduced flavoprotein + dioxygen + (-)-cotinine  (intracellular)
   Genes: MetaCyc_GJUJ_4645_MONOMER

311. MNXR64120_i, EC 1.14.14.1
   H2O + an oxidized flavoprotein + trans-3-hydroxycotinine ⇌ a reduced flavoprotein + dioxygen + (-)-cotinine  (intracellular)
   Genes: MetaCyc_GJUJ_4645_MONOMER

312. MNXR24636_i, EC 1.14.14.1
   H2O + an oxidized flavoprotein + 2'-hydroxynicotine ⇌ (S)-nicotine + a reduced flavoprotein + dioxygen  (intracellular)
   Genes: MetaCyc_GJUJ_4645_MONOMER

313. MNXR24689_i, EC 1.14.14.1
   (S)-nicotine + a reduced flavoprotein ⇌ nicotine-Δ1'5'-iminium ion + an oxidized flavoprotein  (intracellular)
   Genes: MetaCyc_GJUJ_4645_MONOMER

314. MNXR23496_i, EC 1.14.14.1
   H2O + an oxidized flavoprotein + 3,4-dihydroxybenzaldehyde ⇌ a reduced flavoprotein + dioxygen + 4-hydroxybenzaldehyde  (intracellular)
   Genes: MetaCyc_GJUJ_4645_MONOMER

315. MNXR23379_i, EC 1.14.14.1
   hydroxyacetone + H2O + an oxidized flavoprotein ⇌ a reduced flavoprotein + acetone + dioxygen  (intracellular)
   Genes: MetaCyc_GJUJ_4645_MONOMER

316. MNXR21195_i, EC 1.14.14.1
   H2O + an oxidized flavoprotein + formaldehyde + N-acetylserotonin ⇌ melatonin + a reduced flavoprotein + dioxygen  (intracellular)
   Genes: MetaCyc_GJUJ_4645_MONOMER

317. MNXR62772_i, EC 1.14.14.1
   D-mannopyranose + H2O + an oxidized flavoprotein ⇌ a reduced flavoprotein + 1,5-anhydro-D-mannitol + dioxygen  (intracellular)
   Genes: MetaCyc_GJUJ_4645_MONOMER

318. 1,5-anhydro-D-mannitol:NADP+ oxidoreductase (MNXR8784_i), EC 1.1.1.292
   H(+) + 1,5-anhydro-D-fructose + NADPH ⇌ 1,5-anhydro-D-mannitol + NADP(+)  (intracellular)

319. benzoyl-CoA,NADPH:oxygen oxidoreductase (3-hydroxylating) (MNXR9732_i), EC 1.14.13.58
   H(+) + benzoyl-CoA + dioxygen + NADPH ⇌ 3-hydroxybenzoyl-CoA(4-) + H2O + NADP(+)  (intracellular)
   Genes: MetaCyc_GJUJ_1405_MONOMER or MetaCyc_GJUJ_1406_MONOMER

320. MNXR20711_i
   H(+) + 3-hydroxybenzoyl-CoA(4-) + dioxygen ⇌ CoA + 2,5-dihydroxybenzoate  (intracellular)

321. MNXR5632_i, EC 1.1.1.-, 1.1.1.42
   H(+) + oxalatosuccinate(3-) + NADPH ⇌ D-threo-isocitrate(3-) + NADP(+)  (intracellular)
   Genes: MetaCyc_GJUJ_5631_MONOMER

322. MNXR444_i, EC 4.2.1.3
   H2O + cis-aconitate(3-) ⇌ D-threo-isocitrate(3-)  (intracellular)
   Genes: MetaCyc_GJUJ_4275_MONOMER or MetaCyc_GJUJ_1876_MONOMER or MetaCyc_GJUJ_2605_MONOMER

323. MNXR3074_i, EC 4.1.3.1
   D-threo-isocitrate(3-) ⇌ succinate(2-) + glyoxylate  (intracellular)
   Genes: MetaCyc_GJUJ_2179_MONOMER or MetaCyc_GJUJ_2195_MONOMER

324. MNXR64187_i, EC 6.2.1.5
   ADP + phosphate + succinyl-CoA ⇌ CoA + succinate(2-) + ATP  (intracellular)
   Genes: MetaCyc_GJUJ_547_MONOMER or MetaCyc_GJUJ_548_MONOMER

325. MNXR61630_i, EC 2.8.3.5
   3-oxo monocarboxylic acid + succinyl-CoA ⇌ 3-oxo-fatty acyl-CoA(4-) + succinate(2-)  (intracellular)
   Genes: MetaCyc_GJUJ_1328_MONOMER or MetaCyc_GJUJ_1329_MONOMER

326. MNXR61995_i, EC 2.3.1.16
   CoA + 3-oxo-fatty acyl-CoA(4-) ⇌ acetyl-CoA(4-) + a 2,3,4-saturated fatty acyl CoA  (intracellular)
   Genes: MetaCyc_GJUJ_3911_MONOMER or MetaCyc_GJUJ_4087_MONOMER or MetaCyc_GJUJ_4099_MONOMER or MetaCyc_GJUJ_839_MONOMER or MetaCyc_GJUJ_1287_MONOMER

327. MNXR61857_i, EC 1.3.8.-
   an oxidized electron-transfer flavoprotein + a 2,3,4-saturated fatty acyl CoA ⇌ a reduced electron-transfer flavoprotein + a trans-2-enoyl-CoA  (intracellular)
   Genes: MetaCyc_GJUJ_6498_MONOMER or MetaCyc_GJUJ_3798_MONOMER or MetaCyc_GJUJ_4066_MONOMER or MetaCyc_GJUJ_4070_MONOMER or MetaCyc_GJUJ_4088_MONOMER or MetaCyc_GJUJ_4092_MONOMER or MetaCyc_GJUJ_4093_MONOMER or MetaCyc_GJUJ_4104_MONOMER or MetaCyc_GJUJ_4105_MONOMER or MetaCyc_GJUJ_4109_MONOMER or MetaCyc_GJUJ_4287_MONOMER or MetaCyc_GJUJ_4367_MONOMER or MetaCyc_GJUJ_4368_MONOMER or MetaCyc_GJUJ_4371_MONOMER or MetaCyc_GJUJ_4372_MONOMER or MetaCyc_GJUJ_4383_MONOMER or MetaCyc_GJUJ_4390_MONOMER or MetaCyc_GJUJ_4410_MONOMER or MetaCyc_GJUJ_4411_MONOMER or MetaCyc_GJUJ_4428_MONOMER or MetaCyc_GJUJ_4429_MONOMER or MetaCyc_GJUJ_4458_MONOMER or MetaCyc_GJUJ_4556_MONOMER or MetaCyc_GJUJ_4616_MONOMER or MetaCyc_GJUJ_4620_MONOMER or MetaCyc_GJUJ_4644_MONOMER or MetaCyc_GJUJ_4681_MONOMER or MetaCyc_GJUJ_4898_MONOMER or MetaCyc_GJUJ_5037_MONOMER or MetaCyc_GJUJ_5072_MONOMER or MetaCyc_GJUJ_5185_MONOMER or MetaCyc_GJUJ_5397_MONOMER or MetaCyc_GJUJ_5526_MONOMER or MetaCyc_GJUJ_5857_MONOMER or MetaCyc_GJUJ_5858_MONOMER or MetaCyc_GJUJ_101_MONOMER or MetaCyc_GJUJ_460_MONOMER or MetaCyc_GJUJ_815_MONOMER or MetaCyc_GJUJ_842_MONOMER or MetaCyc_GJUJ_861_MONOMER or MetaCyc_GJUJ_862_MONOMER or MetaCyc_GJUJ_1064_MONOMER or MetaCyc_GJUJ_1065_MONOMER or MetaCyc_GJUJ_1527_MONOMER or MetaCyc_GJUJ_2425_MONOMER or MetaCyc_GJUJ_2563_MONOMER or MetaCyc_GJUJ_2772_MONOMER

328. MNXR20413_i, EC 1.3.8.-
   an oxidized electron-transfer flavoprotein + glutaryl-CoA(5-) ⇌ a reduced electron-transfer flavoprotein + trans-glutaconyl-CoA  (intracellular)
   Genes: MetaCyc_GJUJ_2782_MONOMER

329. MNXR20309_i, EC 1.5.8.4
   H2O + an oxidized electron-transfer flavoprotein + N,N-dimethylglycine zwitterion ⇌ a reduced electron-transfer flavoprotein + sarcosine + formaldehyde  (intracellular)
   Genes: MetaCyc_GJUJ_5655_MONOMER

330. MNXR36760_i, EC 1.3.8.5
   an oxidized electron-transfer flavoprotein + 2-methylbutanoyl-CoA ⇌ a reduced electron-transfer flavoprotein + 2-methylbut-2-enoyl-CoA  (intracellular)
   Genes: MetaCyc_GJUJ_2425_MONOMER

331. MNXR62459_i, EC 1.3.8.7
   an oxidized electron-transfer flavoprotein + a medium-chain 2,3,4-saturated fatty acyl CoA ⇌ a reduced electron-transfer flavoprotein + a medium-chain trans-2,3-dehydroacyl-CoA  (intracellular)
   Genes: MetaCyc_GJUJ_6498_MONOMER or MetaCyc_GJUJ_3798_MONOMER or MetaCyc_GJUJ_4066_MONOMER or MetaCyc_GJUJ_4070_MONOMER or MetaCyc_GJUJ_4088_MONOMER or MetaCyc_GJUJ_4092_MONOMER or MetaCyc_GJUJ_4093_MONOMER or MetaCyc_GJUJ_4104_MONOMER or MetaCyc_GJUJ_4105_MONOMER or MetaCyc_GJUJ_4109_MONOMER or MetaCyc_GJUJ_4287_MONOMER or MetaCyc_GJUJ_4367_MONOMER or MetaCyc_GJUJ_4368_MONOMER or MetaCyc_GJUJ_4371_MONOMER or MetaCyc_GJUJ_4372_MONOMER or MetaCyc_GJUJ_4383_MONOMER or MetaCyc_GJUJ_4390_MONOMER or MetaCyc_GJUJ_4410_MONOMER or MetaCyc_GJUJ_4411_MONOMER or MetaCyc_GJUJ_4428_MONOMER or MetaCyc_GJUJ_4429_MONOMER or MetaCyc_GJUJ_4458_MONOMER or MetaCyc_GJUJ_4556_MONOMER or MetaCyc_GJUJ_4616_MONOMER or MetaCyc_GJUJ_4620_MONOMER or MetaCyc_GJUJ_4644_MONOMER or MetaCyc_GJUJ_4681_MONOMER or MetaCyc_GJUJ_4898_MONOMER or MetaCyc_GJUJ_5037_MONOMER or MetaCyc_GJUJ_5072_MONOMER or MetaCyc_GJUJ_5185_MONOMER or MetaCyc_GJUJ_5397_MONOMER or MetaCyc_GJUJ_5526_MONOMER or MetaCyc_GJUJ_5857_MONOMER or MetaCyc_GJUJ_5858_MONOMER or MetaCyc_GJUJ_101_MONOMER or MetaCyc_GJUJ_460_MONOMER or MetaCyc_GJUJ_815_MONOMER or MetaCyc_GJUJ_842_MONOMER or MetaCyc_GJUJ_861_MONOMER or MetaCyc_GJUJ_862_MONOMER or MetaCyc_GJUJ_1064_MONOMER or MetaCyc_GJUJ_1065_MONOMER or MetaCyc_GJUJ_1527_MONOMER or MetaCyc_GJUJ_2425_MONOMER or MetaCyc_GJUJ_2563_MONOMER or MetaCyc_GJUJ_2772_MONOMER

332. MNXR63858_i, EC 1.3.8.4
   an oxidized electron-transfer flavoprotein + isovaleryl-CoA ⇌ a reduced electron-transfer flavoprotein + 3-methylcrotonyl-CoA  (intracellular)
   Genes: MetaCyc_GJUJ_167_MONOMER or MetaCyc_GJUJ_1288_MONOMER or MetaCyc_GJUJ_1941_MONOMER

333. MNXR62076_i, EC 1.3.8.-
   an oxidized electron-transfer flavoprotein + propanoyl-CoA ⇌ a reduced electron-transfer flavoprotein + acryloyl-CoA(4-)  (intracellular)

334. MNXR24757_i, EC 1.5.8.3
   H2O + an oxidized electron-transfer flavoprotein + sarcosine ⇌ a reduced electron-transfer flavoprotein + glycine + formaldehyde  (intracellular)
   Genes: MetaCyc_GJUJ_5655_MONOMER

335. MNXR20180_i, EC 1.3.8.1
   crotonoyl-CoA(4-) + a reduced electron-transfer flavoprotein ⇌ an oxidized electron-transfer flavoprotein + butanoyl-CoA  (intracellular)
   Genes: MetaCyc_GJUJ_4382_MONOMER or MetaCyc_GJUJ_234_MONOMER or MetaCyc_GJUJ_3725_MONOMER or MetaCyc_GJUJ_4192_MONOMER or MetaCyc_GJUJ_4345_MONOMER or MetaCyc_GJUJ_4459_MONOMER or MetaCyc_GJUJ_4557_MONOMER or MetaCyc_GJUJ_5076_MONOMER or MetaCyc_GJUJ_6255_MONOMER or MetaCyc_GJUJ_172_MONOMER

336. MNXR20414_i, EC 1.3.8.6
   CO(2) + crotonoyl-CoA(4-) + a reduced electron-transfer flavoprotein ⇌ an oxidized electron-transfer flavoprotein + glutaryl-CoA(5-)  (intracellular)
   Genes: MetaCyc_GJUJ_2782_MONOMER

337. MNXR62627_i, EC 2.3.1.16
   CoA + 3-oxohexanoyl-CoA ⇌ acetyl-CoA(4-) + butanoyl-CoA  (intracellular)
   Genes: MetaCyc_GJUJ_3911_MONOMER or MetaCyc_GJUJ_4087_MONOMER or MetaCyc_GJUJ_4099_MONOMER or MetaCyc_GJUJ_839_MONOMER or MetaCyc_GJUJ_1287_MONOMER

338. MNXR62625_i, EC 2.3.1.9
   CoA + β-ketovaleryl-CoA ⇌ acetyl-CoA(4-) + propanoyl-CoA  (intracellular)
   Genes: MetaCyc_GJUJ_4089_MONOMER or MetaCyc_GJUJ_4090_MONOMER or MetaCyc_GJUJ_4115_MONOMER or MetaCyc_GJUJ_4369_MONOMER or MetaCyc_GJUJ_4375_MONOMER or MetaCyc_GJUJ_4466_MONOMER or MetaCyc_GJUJ_5074_MONOMER or MetaCyc_GJUJ_5471_MONOMER or MetaCyc_GJUJ_170_MONOMER or MetaCyc_GJUJ_462_MONOMER or MetaCyc_GJUJ_866_MONOMER or MetaCyc_GJUJ_867_MONOMER or MetaCyc_GJUJ_871_MONOMER or MetaCyc_GJUJ_1294_MONOMER or MetaCyc_GJUJ_1435_MONOMER or MetaCyc_GJUJ_1442_MONOMER or MetaCyc_GJUJ_1525_MONOMER or MetaCyc_GJUJ_1705_MONOMER or MetaCyc_GJUJ_1712_MONOMER or MetaCyc_GJUJ_1856_MONOMER or MetaCyc_GJUJ_2116_MONOMER

339. MNXR62028_i, EC 2.3.1.9
   CoA + 2-methylacetoacetyl-CoA(4-) ⇌ acetyl-CoA(4-) + propanoyl-CoA  (intracellular)
   Genes: MetaCyc_GJUJ_4089_MONOMER or MetaCyc_GJUJ_4090_MONOMER or MetaCyc_GJUJ_4115_MONOMER or MetaCyc_GJUJ_4369_MONOMER or MetaCyc_GJUJ_4375_MONOMER or MetaCyc_GJUJ_4466_MONOMER or MetaCyc_GJUJ_5074_MONOMER or MetaCyc_GJUJ_5471_MONOMER or MetaCyc_GJUJ_170_MONOMER or MetaCyc_GJUJ_462_MONOMER or MetaCyc_GJUJ_866_MONOMER or MetaCyc_GJUJ_867_MONOMER or MetaCyc_GJUJ_871_MONOMER or MetaCyc_GJUJ_1294_MONOMER or MetaCyc_GJUJ_1435_MONOMER or MetaCyc_GJUJ_1442_MONOMER or MetaCyc_GJUJ_1525_MONOMER or MetaCyc_GJUJ_1705_MONOMER or MetaCyc_GJUJ_1712_MONOMER or MetaCyc_GJUJ_1856_MONOMER or MetaCyc_GJUJ_2116_MONOMER

340. MNXR62672_i, EC 2.3.1.176
   CoA + 3,24-dioxocholest-4-en-26-oyl-CoA ⇌ 3-oxochol-4-en-24-oyl-CoA + propanoyl-CoA  (intracellular)
   Genes: MetaCyc_GJUJ_3911_MONOMER

341. MNXR62077_i, EC 6.2.1.17
   diphosphate(3-) + AMP + propanoyl-CoA ⇌ CoA + ATP + propionate  (intracellular)
   Genes: MetaCyc_GJUJ_2429_MONOMER

342. MNXR62078_i, EC 2.8.3.1
   acetate + propanoyl-CoA ⇌ acetyl-CoA(4-) + propionate  (intracellular)
   Genes: MetaCyc_GJUJ_2683_MONOMER

343. acetyl-CoA:phosphinothricin N-acetyltransferase (MNXR8812_i), EC 2.3.1.183
   H(+) + CoA + N-acetylphosphinatothricinate(2-) ⇌ acetyl-CoA(4-) + phosphinothricin(1-)  (intracellular)
   Genes: MetaCyc_GJUJ_3550_MONOMER

344. MNXR20296_i, EC 2.3.1.57
   H(+) + CoA + Aliphatic-N-Acetyl-Diamines ⇌ an aliphatic α,ω-diamine + acetyl-CoA(4-)  (intracellular)
   Genes: MetaCyc_GJUJ_3513_MONOMER

345. MNXR4886_i, EC 2.3.1.57
   H(+) + CoA + N(1)-acetylspermidine ⇌ spermidine(3+) + acetyl-CoA(4-)  (intracellular)

346. MNXR63213_i, EC 2.3.1.174
   CoA + 3-oxoadipyl-CoA(5-) ⇌ acetyl-CoA(4-) + succinyl-CoA  (intracellular)
   Genes: MetaCyc_GJUJ_3911_MONOMER

347. MNXR64196_i, EC 2.3.1.117
   H2O + (S)-2,3,4,5-tetrahydrodipicolinate(2-) + succinyl-CoA ⇌ CoA + L-2-succinylamino-6-oxoheptanedioate(3-)  (intracellular)
   Genes: MetaCyc_GJUJ_2034_MONOMER

348. MNXR64155_i, EC 2.8.3.5
   acetoacetate + succinyl-CoA ⇌ succinate(2-) + acetoacetyl-CoA  (intracellular)
   Genes: MetaCyc_GJUJ_1328_MONOMER or MetaCyc_GJUJ_1329_MONOMER

349. MNXR63284_i, EC 1.1.1.36
   H(+) + NADPH + acetoacetyl-CoA ⇌ (R)-3-hydroxybutanoyl-CoA(4-) + NADP(+)  (intracellular)
   Genes: MetaCyc_GJUJ_1436_MONOMER or MetaCyc_GJUJ_1970_MONOMER or MetaCyc_GJUJ_2139_MONOMER

350. MNXR63991_i, EC 2.3.1.-
   CoA + a poly-β-hydroxybutyrate ⇌ (R)-3-hydroxybutanoyl-CoA(4-) + a poly-β-hydroxybutyrate  (intracellular)
   Genes: MetaCyc_GJUJ_1434_MONOMER or MetaCyc_GJUJ_1971_MONOMER

351. MNXR61633_i, EC 3.1.1.75
   (R)-3-hydroxybutanoate + a poly-β-hydroxybutyrate ⇌ H2O + a poly-β-hydroxybutyrate  (intracellular)
   Genes: MetaCyc_GJUJ_6454_MONOMER or MetaCyc_GJUJ_4049_MONOMER or MetaCyc_GJUJ_4720_MONOMER or MetaCyc_GJUJ_5773_MONOMER or MetaCyc_GJUJ_6101_MONOMER or MetaCyc_GJUJ_1147_MONOMER or MetaCyc_GJUJ_2826_MONOMER

352. MNXR3146_i, EC 1.1.1.86
   H(+) + (S)-2-hydroxy-2-ethyl-3-oxobutanoate + NADPH ⇌ (2R,3R)-2,3-dihydroxy-3-methylpentanoate + NADP(+)  (intracellular)
   Genes: MetaCyc_GJUJ_1034_MONOMER

353. N,N-dimethylaniline,NADPH:oxygen oxidoreductase(N-oxide-forming) (MNXR7112_i), EC 1.14.13.8
   H2O + N,N-dimethylaniline N-oxide + NADP(+) ⇌ H(+) + dioxygen + N,N-dimethylaniline + NADPH  (intracellular)
   Genes: MetaCyc_GJUJ_2077_MONOMER

354. MNXR62827_i, EC 1.13.11.-
   H(+) + 2-hydroxy-6-oxo-6-(2,3-dihydroxyphenyl)-hexa-2,4-dienoate ⇌ dioxygen + 2,2',3,3'-tetrahydroxybiphenyl  (intracellular)
   Genes: MetaCyc_GJUJ_4361_MONOMER

355. superoxide:superoxide oxidoreductase (MNXR4893_i), EC 1.15.1.1
   2 H(+) + 2 superoxide ⇌ hydrogen peroxide + dioxygen  (intracellular)
   Genes: MetaCyc_GJUJ_4816_MONOMER or MetaCyc_GJUJ_609_MONOMER